One subsystem of Path2Models BMID000000142454, a genome-scale metabolic model of Escherichia coli O44:H18 (strain 042 / EAEC): 14 reactions and 21 genes.
The model assigns no subsystems; reactions are grouped by the KEGG pathway of their KEGG reaction, so a group may be only a fragment of its pathway. Arrows are two-way because the pipeline did not curate directions.

1. UDP-N-acetylmuramoyl-L-alanyl-D-glutamyl-meso-2,6-diaminoheptanedioate:D-alanyl-D-alanine ligase(ADP-forming), EC 6.3.2.10, 6.3.2.15
   H(+) + UDP-N-acetylmuramoyl-L-alanyl-D-glutamyl-6-carboxy-L-lysyl-D-alanyl-D-alanine + ADP + phosphate <=> UDP-N-acetylmuramoyl-L-alanyl-D-gamma-glutamyl-meso-2,6-diaminoheptanedioate(4-) + ATP + D-alanyl-D-alanine  (intracellular)
   Genes: EC042_0087 or MetaCyc_GCV7_87_MONOMER

2. D-alanine:D-alanine ligase (ADP-forming), EC 6.3.2.4
   H(+) + D-alanyl-D-alanine + ADP + phosphate <=> 2 D-alanine zwitterion + ATP  (intracellular)
   Genes: EC042_0093 or EC042_0413 or MetaCyc_GCV7_420_MONOMER or MetaCyc_GCV7_93_MONOMER

3. UDP-N-acetylmuramoyl-L-alanyl-D-glutamyl-L-lysine:alanyl-D-alanine ligase (ADP-forming), EC 6.3.2.10
   H(+) + ADP + UDP-N-acetyl-alpha-D-muramoyl-L-alanyl-gamma-D-glutamyl-L-lysyl-D-alanyl-D-alanine + phosphate <=> ATP + D-alanyl-D-alanine + UDP-N-acetylmuramoyl-L-alanyl-D-gamma-glutamyl-L-lysine(3-)  (intracellular)
   Genes: EC042_0087

4. UDP-N-acetylmuramoyl-L-alanyl-D-glutamate:(L)-meso-2,6-diaminoheptanedioate gamma-ligase (ADP-forming), EC 6.3.2.13
   H(+) + UDP-N-acetylmuramoyl-L-alanyl-D-gamma-glutamyl-meso-2,6-diaminoheptanedioate(4-) + ADP + phosphate <=> ATP + meso-2,6-diaminopimelic acid dizwitterion + UDP-N-acetylmuramoyl-L-alanyl-D-glutamate(4-)  (intracellular)
   Genes: EC042_0086 or MetaCyc_GCV7_86_MONOMER

5. UDP-N-acetylmuramoyl-L-alanine:D-glutamate ligase(ADP-forming), EC 6.3.2.9
   H(+) + ADP + phosphate + UDP-N-acetylmuramoyl-L-alanyl-D-glutamate(4-) <=> UDP-N-acetylmuramoyl-L-alaninate(3-) + ATP + D-glutamate  (intracellular)
   Genes: EC042_0089 or MetaCyc_GCV7_89_MONOMER

6. UDP-N-acetylmuramate:L-alanine ligase (ADP-forming), EC 6.3.2.8
   H(+) + UDP-N-acetylmuramoyl-L-alaninate(3-) + ADP + phosphate <=> ATP + L-alanine zwitterion + UDP-N-acetyl-alpha-D-muramate  (intracellular)
   Genes: EC042_0092 or MetaCyc_GCV7_92_MONOMER

7. UDP-N-acetylmuramate:NADP+ oxidoreductase, EC 1.1.1.158
   H(+) + NADH(2-) + UDP-N-acetyl-3-O-(1-carboxylatovinyl)-alpha-D-glucosamine <=> UDP-N-acetyl-alpha-D-muramate + NAD(+)  (intracellular)
   Genes: EC042_4344

8. UDP-N-acetylmuramate:NADP+ oxidoreductase, EC 1.1.1.158
   H(+) + UDP-N-acetyl-3-O-(1-carboxylatovinyl)-alpha-D-glucosamine + NADPH <=> NADP(+) + UDP-N-acetyl-alpha-D-muramate  (intracellular)
   Genes: EC042_4344 or MetaCyc_GCV7_4406_MONOMER

9. undecaprenyl-diphosphate phosphohydrolase, EC 3.6.1.27
   H2O + Undecaprenyl diphosphate <=> H(+) + ditrans,octacis-undecaprenyl phosphate + phosphate  (intracellular)
   Genes: EC042_3351 or MetaCyc_GCV7_3388_MONOMER

10. UDPMurAc(oyl-L-Ala-D-gamma-Glu-L-Lys-D-Ala-D-Ala):undecaprenyl-phosphate phospho-N-acetylmuramoyl-pentapeptide-transferase, EC 2.7.8.13
   undecaprenyldiphosphonato-N-acetylmuramoyl-L-alanyl-D-gamma-glutamyl-L-lysyl-D-alanyl-D-alanine + UMP(2-) <=> UDP-N-acetyl-alpha-D-muramoyl-L-alanyl-gamma-D-glutamyl-L-lysyl-D-alanyl-D-alanine + ditrans,octacis-undecaprenyl phosphate  (intracellular)
   Genes: EC042_0088

11. UDP-N-acetylmuramoyl-L-alanyl-gamma-D-glutamyl-meso-2,6-diaminopimeloyl-D-alanyl-D-alanine:undecaprenyl-phosphate phospho-N-acetylmuramoyl-pentapeptide-transferase, EC 2.7.8.13
   UDP-N-acetylmuramoyl-L-alanyl-D-glutamyl-6-carboxy-L-lysyl-D-alanyl-D-alanine + ditrans,octacis-undecaprenyl phosphate <=> N-acetylmuramoyl-L-alanyl-D-glutamyl-meso-2,6-diaminopimelyl-D-alanyl-D-alanine-diphosphoundecaprenol + UMP(2-)  (intracellular)
   Genes: EC042_0088 or MetaCyc_GCV7_88_MONOMER

12. UDP-N-acetyl-D-glucosamine:undecaprenyl-diphospho-N-acetylmuramoyl-L-alanyl-gamma-D-glutamyl-meso-2,6-diaminopimeloyl-D-alanyl-D-alanine 4-beta-N-acetylglucosaminlytransferase, EC 2.4.1.227
   H(+) + N-acetylmuramoyl-L-alanyl-D-glutamyl-meso-2,6-diaminopimelyl-D-alanyl-D-alanine-diphosphoundecaprenyl-N-acetylglucosamine + UDP <=> N-acetylmuramoyl-L-alanyl-D-glutamyl-meso-2,6-diaminopimelyl-D-alanyl-D-alanine-diphosphoundecaprenol + UDP-N-acetyl-alpha-D-glucosamine(2-)  (intracellular)
   Genes: EC042_0091 or MetaCyc_GCV7_91_MONOMER

13. Phosphoenolpyruvate:UDP-N-acetyl-D-glucosamine 1-carboxyvinyl-transferase, EC 2.5.1.7
   UDP-N-acetyl-alpha-D-glucosamine(2-) + phosphoenolpyruvate <=> UDP-N-acetyl-3-O-(1-carboxylatovinyl)-alpha-D-glucosamine + phosphate  (intracellular)
   Genes: EC042_3479

14. UDP-N-acetyl-D-glucosamine:N-acetyl-alpha-D-muramyl(oyl-L-Ala-gamma-D-Glu-L-Lys-D-Ala-D-Ala)-diphosphoundecaprenol 4-beta-N-acetylglucosaminlytransferase, EC 2.4.1.227
   H(+) + undecaprenyldiphosphonato-N-acetyl-(N-acetylglucosaminyl)muramoyl-L-alanyl-gamma-D-glutamyl-L-lysyl-D-alanyl-D-alanine + UDP <=> undecaprenyldiphosphonato-N-acetylmuramoyl-L-alanyl-D-gamma-glutamyl-L-lysyl-D-alanyl-D-alanine + UDP-N-acetyl-alpha-D-glucosamine(2-)  (intracellular)
   Genes: EC042_0091 or MetaCyc_GCV7_91_MONOMER

Genes: EC042_0087, MetaCyc_GCV7_87_MONOMER, EC042_0086, MetaCyc_GCV7_86_MONOMER, EC042_0092, MetaCyc_GCV7_92_MONOMER, EC042_0089, MetaCyc_GCV7_89_MONOMER, EC042_0093, EC042_0413, MetaCyc_GCV7_420_MONOMER, MetaCyc_GCV7_93_MONOMER, EC042_3479, EC042_4344, MetaCyc_GCV7_4406_MONOMER, EC042_3351, MetaCyc_GCV7_3388_MONOMER, EC042_0091, MetaCyc_GCV7_91_MONOMER, EC042_0088, MetaCyc_GCV7_88_MONOMER

Subsystem: Peptidoglycan biosynthesis